# Integrated stress response (ISR) signaling pathway - Azospirillum sp. B510
KEGG pathway azl04156
Organism: Azospirillum sp. B510 (Prokaryotes > Bacteria > Alphaproteobacteria > Azospirillum)
The steps and any description are KEGG's general ones. This genome's genes are matched to them by orthology.
Only part of this genome's gene assignments is listed here.
Class: Cellular Processes > Cell growth and death

Genes
* dnaK (AZL_000410): molecular chaperone [K04043]
* hspD1 (AZL_003460): chaperonin GroEL [K04077; EC 5.6.1.7]
* hspD1 (AZL_a01300): chaperonin GroEL [K04077; EC 5.6.1.7]
* hspD1 (AZL_c02850): chaperonin GroEL [K04077; EC 5.6.1.7]
* hsp90A (AZL_003810): molecular chaperone HtpG [K04079]
* chaC (AZL_019440): cation transport protein [K07232; EC 4.3.2.7]
